Vitamin B2 metabolism in Kytococcus sedentarius DSM 20547
Subsystem of AGORA2 Kytococcus sedentarius DSM 20547, a genome-scale metabolic model of Kytococcus sedentarius DSM 20547, version 2.01. It holds 13 reactions and 11 genes.
Reactions are grouped by the subsystem they have in other AGORA2 strains.

1. 3,4-Dihydroxy-2-butanone-4-phosphate synthase, EC 4.1.99.12
   D-ribulose 5-phosphate(2-) => 3,4-dihydroxy-2-butanone 4-phosphate + Formate + H+  (cytoplasm)
   Genes: 478801.5.148_6.peg

2. riboflavin synthase, EC 2.5.1.9
   4-(1-D-Ribitylamino)-5-aminouracil + 3,4-dihydroxy-2-butanone 4-phosphate => 6,7-Dimethyl-8-(1-D-ribityl)lumazine + 2 H2O + phosphate  (cytoplasm)
   Genes: 478801.5.149_8.peg

3. riboflavin synthase, EC 2.5.1.9
   2 6,7-Dimethyl-8-(1-D-ribityl)lumazine => 4-(1-D-Ribitylamino)-5-aminouracil + Riboflavin  (cytoplasm)
   Genes: 478801.5.147_10.peg

4. Riboflavin Kinase, EC 2.7.1.26
   ATP + Riboflavin => ADP + FMN + H+  (cytoplasm)
   Genes: 478801.5.1094_19_17.peg

5. FMN Adenylyltransferase, EC 2.7.7.2
   ATP + FMN + H+ => FAD + Diphosphate  (cytoplasm)
   Genes: 478801.5.1094_19_17.peg

6. FMN reductase, EC 1.5.1.29
   FMN + H+ + NADH => Reduced FMN + NAD+  (cytoplasm)
   Genes: g.1725.peg.1299

7. GTP cyclohydrolase II, EC 3.5.4.25
   GTP + 3 H2O => 2,5-Diamino-6-hydroxy-4-(5-phosphoribosylamino)-pyrimidine + Formate + 2 H+ + Diphosphate  (cytoplasm)
   Genes: 478801.5.148_6.peg

8. diaminohydroxyphosphoribosylaminopyrimidine deaminase, EC 3.5.4.26
   2,5-Diamino-6-hydroxy-4-(5-phosphoribosylamino)-pyrimidine + H2O + H+ => 5-Amino-6-(5-phosphoribosylamino)uracil + Ammonium  (cytoplasm)
   Genes: g.1725.peg.807 and g.1725.peg.807

9. 5-amino-6-(5-phosphoribosylamino)uracil reductase, EC 1.1.1.193
   5-Amino-6-(5-phosphoribosylamino)uracil + H+ + NADPH => 5-Amino-6-(5-phosphoribitylamino)uracil + NADP+  (cytoplasm)
   Genes: 478801.5.146_2_5.peg

10. GTP cyclohydrolase II (25drapp), EC 3.5.4.25
   GTP + 3 H2O => 2,5-Diamino-6-(ribosylamino)-4-(3H)-pyrimidinone 5-phosphate + Formate + 2 H+ + Diphosphate  (cytoplasm)
   Genes: 478801.4.peg.1807

11. diaminohydroxyphosphoribosylaminopryrimidine deaminase (25drapp), EC 3.5.4.26
   2,5-Diamino-6-(ribosylamino)-4-(3H)-pyrimidinone 5-phosphate + H2O + H+ => 5-Amino-6-(5-phosphoribosylamino)uracil + Ammonium  (cytoplasm)
   Genes: 478801.5.146_2_5.peg

12. GTP diphosphokinase, EC 2.7.6.5
   ATP + GTP => AMP + Guanosine 3-diphosphate 5-triphosphate + H+  (cytoplasm)
   Genes: g.1725.peg.931 or g.1725.peg.69

13. 5-Nucleotidase (dTMP), EC 3.1.3.35, 3.1.3.5, 3.1.3.89
   H2O + NMN => phosphate + N-Ribosylnicotinamide  (cytoplasm)
   Genes: g.1725.peg.2591